2047.689 (emmamglass/Bacterial_Pathogens_GENRE_Database): Peptidoglycan biosynthesis
Organism: Rothia dentocariosa
8 reactions and 15 genes.
The model file names no subsystems; reactions are grouped by the subsystem or pathway that their identifiers have in BiGG, VMH, KEGG or MetaCyc, so a group may be only a fragment of its pathway.
The model names genes by KEGG entries, such as rdn:HMPREF0733_11957. These are probably homologs, not this organism's own genes.

reaction | equation | compartment | EC | gene rule | PMID
rxn03901_c: Undecaprenyl-diphosphate phosphohydrolase | Bactoprenyl diphosphate + H2O => Phosphate + Undecaprenylphosphate + 2 H+ | cytosol | 3.6.1.27 | rdn:HMPREF0733_11957 or avc:NCTC10951_01946 or psed:DM292_00360 | -
rxn03903_c: Udpmurac(Oyl-L-Ala-D-Gamma-Glu-L-Lys-D-Ala-D-Ala):Undecaprenyl-Phosphate Phospho-N-Acetylmuramoyl-Pentapeptide-Transferase | UDPMurAc(oyl-L-Ala-D-gamma-Glu-L-Lys-D-Ala-D-Ala) + Undecaprenylphosphate <=> MurAc(oyl-L-Ala-D-gamma-Glu-L-Lys-D-Ala-D-Ala)-diphospho- undecaprenol + UMP | cytosol | 2.7.8.13 | rdn:HMPREF0733_11668 | -
rxn03904_c: Udp-N-Acetylmuramoyl-L-Alanyl-Gamma-D-Glutamyl-Meso-2,6-Diaminopimeloyl-D-Alanyl-D-Alanine:Undecaprenyl-Phosphate Phospho-N-Acetylmuramoyl-Pentapeptide-Transferase | UDP-N-acetylmuramoyl-L-alanyl-D-glutamyl-6-carboxy-L-lysyl-D-alanyl- D-alanine + Undecaprenylphosphate <=> Undecaprenyl-diphospho-N-acetylmuramoyl-L-alanyl-D-glutamyl-meso-2-6-diaminopimeloyl-D-alanyl-D-alanine + UMP | cytosol | 2.7.8.13 | rdn:HMPREF0733_11668 | -
rxn03408_c: Udp-N-Acetyl-D-Glucosamine:Undecaprenyl-Diphospho-N-Acetylmuramoyl-L-Alanyl-Gamma-D-Glutamyl-Meso-2,6-Diaminopimeloyl-D-Alanyl-D-Alanine 4-Beta-N-Acetylglucosaminlytransferase | Undecaprenyl-diphospho-N-acetylmuramoyl-L-alanyl-D-glutamyl-meso-2-6-diaminopimeloyl-D-alanyl-D-alanine + UDP-N-acetylglucosamine <=> Undecaprenyl-diphospho-N-acetylmuramoyl--N-acetylglucosamine-L-ala-D-glu-meso-2-6-diaminopimeloyl-D-ala-D-ala + UDP | cytosol | 2.4.1.227 | rdn:HMPREF0733_11671 or noo:FE634_15380 or lxy:O159_16300 | -
rxn03933_c: Udp-N-Acetyl-D-Glucosamine:N-Acetyl-Alpha-D-Muramyl(Oyl-L-Ala-Gamma-D-Glu-L-Lys-D-Ala-D-Ala)-Diphosphoundecaprenol 4-Beta-N-Acetylglucosaminlytransferase | UDP-N-acetylglucosamine + MurAc(oyl-L-Ala-D-gamma-Glu-L-Lys-D-Ala-D-Ala)-diphospho- undecaprenol <=> Undecaprenyl-diphospho-N-acetylmuramoyl-(N-acetylglucosamine)-L-alanyl-gamma-D-glutamyl-L-lysyl-D-alanyl-D-alanine + UDP | cytosol | 2.4.1.227 | rdn:HMPREF0733_11671 or noo:FE634_15380 or lxy:O159_16300 | -
rxn14297_c: glycyl-tRNA:undecaprenyl-diphospho-N-acetylmuramoyl-(N-acetylglucosamine)-L-alanyl-D-isoglutaminyl-L-lysyl-D-alanyl-D-alanine N6-glycyltransferase | Undecaprenyl-diphospho-N-acetylmuramoyl-(N-acetylglucosamine)-L-alanyl-D-isoglutaminyl-L-lysyl-D-alanyl-D-alanine + Glycyl-tRNA(Gly) <=> tRNA(Gly) + Und-PP-MurNAc-(GlcNAc)-L-Ala-D-isoglutaminyl-L-Lys-(Gly)-D-Ala-D-Ala + H+ | cytosol | 2.3.2.16 | rdn:HMPREF0733_10577 or bgw:VE98_C0001G0551 | -
rxn06718_c: [Poly-N-Acetyl-D-Glucosaminyl-(1->4)-(N-Acetyl-D-Muramoylpentapeptide)]-Diphosphoundecaprenol:[N-Acetyl-D-Glucosaminyl-(1->4)-N-Acetyl-D-Muramoylpentapeptide]-Diphosphoundecaprenol Polysaccharidetransferase | Bactoprenyl diphosphate => Undecaprenyl-diphospho-N-acetylmuramoyl--N-acetylglucosamine-L-ala-D-glu-meso-2-6-diaminopimeloyl-D-ala-D-ala | cytosol | 2.4.1.129 | nde:NIDE3591 or rdn:HMPREF0733_10948 or cpy:Cphy_1337 or mhos:CXR34_16990 | -
rxn03140_c: Udp-N-Acetylmuramoyl-L-Alanyl-D-Glutamyl-L-Lysine:Alanyl-D-Alanine Ligase (Adp-Forming) | UDP-N-acetylmuramoyl-L-alanyl-D-glutamyl-L-lysine + ATP + Ala-Ala <=> UDP-N-acetylmuramoyl-L-alanyl-D-glutamyl-L-lysyl-D-alanyl-D-alanine + ADP + Phosphate + H+ | cytosol | 6.3.2.10 | net:Neut_0907 or rdn:HMPREF0733_11667 | -